One subsystem of Model Exported from COBRA Toolbox (emilpaulitz/PCM), a genome-scale metabolic model of an organism or community that the file does not name: 6 reactions and 1 gene.

1. UTP:alpha-D-galactose-1-phosphate uridylyltransferase, EC 2.7.7.10, 2.7.7.64
   Uridine triphosphate + alpha-D-Galactose 1-phosphate + 0.44804 prot_standard → Diphosphate, Pyrophosphate + UDP-alpha-D-galactose + H+, proton  (chloroplast)
   Note: Evidence and GPR from Uniprot or BRENDA

2. UTP:alpha-D-galactose-1-phosphate uridylyltransferase (reversible), EC 2.7.7.10, 2.7.7.64
   Diphosphate, Pyrophosphate + UDP-alpha-D-galactose + H+, proton + 0.44804 prot_standard → Uridine triphosphate + alpha-D-Galactose 1-phosphate  (chloroplast)
   Note: Evidence and GPR from Uniprot or BRENDA

3. ATP:alpha-D-galactose 1-phosphotransferase (reversible), EC 2.7.1.6
   Adenosine 5-diphosphate + alpha-D-Galactose 1-phosphate + 0.44804 prot_standard → Adenosine 5-triphosphate + H+, proton + alpha-D-Galactose  (chloroplast)
   Note: Evidence and GPR from Uniprot or BRENDA

4. ATP:alpha-D-galactose 1-phosphotransferase, EC 2.7.1.6
   Adenosine 5-triphosphate + H+, proton + alpha-D-Galactose + 0.44804 prot_standard → Adenosine 5-diphosphate + alpha-D-Galactose 1-phosphate  (chloroplast)
   Note: Evidence and GPR from Uniprot or BRENDA

5. UDPG epimerase (reversible), EC 5.1.3.2
   UDP-alpha-D-galactose + 0.189371 prot_G00584 → UDP-Glucose  (chloroplast)
   Genes: ATBla_1_2G38220

6. UDPG epimerase, EC 5.1.3.2
   UDP-Glucose + 0.189371 prot_G00584 → UDP-alpha-D-galactose  (chloroplast)
   Genes: ATBla_1_2G38220

Subsystem: MetaCyc:D-galactose detoxification